Murein Recycling in an organism or community that the file does not name
Subsystem of SRR9205971.asm1 (Gibbons-Lab/2021_microbiome_course_data), a genome-scale metabolic model of an organism or community that the file does not name. It holds 23 reactions and 10 genes.
The model file names no subsystems; reactions are grouped by the subsystem or pathway that their identifiers have in BiGG, VMH, KEGG or MetaCyc, so a group may be only a fragment of its pathway.

- L-alanine-L-glutamate + H2O -> L-Alanine + L-Glutamate in the cytosol. L-alanyl-gamma-L-glutamate peptidase (EC 3.4.13.18), encoded by k141_16_13. Rhea 29335, 29336; MetaNetX MNXR101011.
- H2O + Two disacharide linked murein units, tripeptide crosslinked tetrapeptide (A2pm->D-ala) (middle of chain) -> Two linked disacharide tetrapeptide and tripeptide murein units (uncrosslinked, middle of chain) in the periplasm. Murein D,D-endopeptidase (murein3px4p) (periplasm), encoded by k141_33_63. MetaNetX MNXR101435.
- Two linked disacharide tetrapeptide and tripeptide murein units (uncrosslinked, middle of chain) -> N-Acetyl-D-glucosamine(anhydrous)N-Acetylmuramyl-tripeptide + N-Acetyl-D-glucosamine(anhydrous)N-Acetylmuramyl-tetrapeptide in the periplasm. Murein lytic transglycosylase (murein4p3p) (periplasm), encoded by k141_28_9. MetaNetX MNXR143246.
- N-Acetyl-D-glucosamine(anhydrous)N-Acetylmuramyl-tripeptide + H2O -> L-alanine-D-glutamate-meso-2,6-diaminoheptanedioate + N-Acetyl-D-glucosamine(anhydrous)N-Acetylmuramic acid in the periplasm. N-Acetyl-D-glucosamine(anhydrous)N-Acetylmuramyl-tripeptide amidase (periplasm), encoded by k141_75_37. MetaNetX MNXR95543.
- L-alanine-D-glutamate-meso-2,6-diaminoheptanedioate [periplasm] + ATP [cytosol] + H2O [cytosol] -> L-alanine-D-glutamate-meso-2,6-diaminoheptanedioate [cytosol] + ADP [cytosol] + H+ [cytosol] + Phosphate [cytosol]. Tripeptide (LalaDgluMdap) transport via ABC system (periplasm), no gene assigned. MetaNetX MNXR94970.
- L-alanine-D-glutamate-meso-2,6-diaminoheptanedioate + ATP + UDP-N-acetylmuramate -> ADP + H+ + Phosphate + UDP-N-acetylmuramoyl-L-alanyl-D-gamma-glutamyl-meso-2,6-diaminopimelate in the cytosol. UDP-N-acetylmuramate:L-alanyl-gamma-D-glutamyl-meso-diaminopimelate ligase, encoded by k141_37_27. MetaNetX MNXR143440.
- N-Acetyl-D-glucosamine(anhydrous)N-Acetylmuramyl-tetrapeptide + H2O -> L-alanine-D-glutamate-meso-2,6-diaminoheptanedioate-D-alanine + N-Acetyl-D-glucosamine(anhydrous)N-Acetylmuramic acid in the periplasm. N-Acetyl-D-glucosamine(anhydrous)N-Acetylmuramyl-tetrapeptide amidase (periplasm), encoded by k141_75_37. MetaNetX MNXR95546.
- L-alanine-D-glutamate-meso-2,6-diaminoheptanedioate-D-alanine [periplasm] + ATP [cytosol] + H2O [cytosol] -> L-alanine-D-glutamate-meso-2,6-diaminoheptanedioate-D-alanine [cytosol] + ADP [cytosol] + H+ [cytosol] + Phosphate [cytosol]. Tetrapeptide (LalaDgluMdapDala) transport via ABC system (periplasm), no gene assigned. MetaNetX MNXR95050.
- L-alanine-D-glutamate-meso-2,6-diaminoheptanedioate-D-alanine + H2O -> L-alanine-D-glutamate-meso-2,6-diaminoheptanedioate + D-Alanine in the cytosol. Tetrapeptide L,D-carboxypeptidase, encoded by k141_38_112. MetaNetX MNXR95049.
- L-alanine-D-glutamate-meso-2,6-diaminoheptanedioate-D-alanine + ATP + UDP-N-acetylmuramate -> ADP + H+ + Phosphate + UDP-N-acetylmuramoyl-L-alanyl-D-gamma-glutamyl-meso-2,6-diaminopimelate-D-alanine in the cytosol. UDP-N-acetylmuramate:L-alanyl-gamma-D-glutamyl-meso-diaminopimelate-D-alanine ligase, encoded by k141_37_27. MetaNetX MNXR143441.
- H2O + UDP-N-acetylmuramoyl-L-alanyl-D-gamma-glutamyl-meso-2,6-diaminopimelate-D-alanine -> D-Alanine + UDP-N-acetylmuramoyl-L-alanyl-D-gamma-glutamyl-meso-2,6-diaminopimelate in the cytosol. UDP-N-acetylmuramoyl-L-alanyl-D-gamma-glutamyl-meso-2,6-diaminopimelate-D-alanine L,D-carboxypeptidase, encoded by k141_38_112. MetaNetX MNXR105116.
- N-Acetyl-D-glucosamine(anhydrous)N-Acetylmuramyl-tetrapeptide [periplasm] + H+ [periplasm] -> N-Acetyl-D-glucosamine(anhydrous)N-Acetylmuramyl-tetrapeptide [cytosol] + H+ [cytosol]. GlcNAc-anhMurNAc tetrapeptide transport in via proton symport (periplasm), no gene assigned. MetaNetX MNXR95549.
- N-Acetyl-D-glucosamine(anhydrous)N-Acetylmuramyl-tetrapeptide + H2O -> N-Acetyl-D-glucosamine + 1,6-anhydrous-N-Acetylmuramyl-tetrapeptide in the cytosol. N-Acetyl-D-glucosamine(anhydrous)N-Acetylmuramyl-tetrapeptide beta -1,4-N-acetylglucosaminidase, encoded by k141_13_24. MetaNetX MNXR95548.
- N-Acetyl-D-glucosamine + ATP -> N-Acetyl-D-glucosamine 6-phosphate + ADP + H+ in the cytosol. N-acetylglucosamine kinase (EC 2.7.1.59), no gene assigned. Rhea 17417, 17418; KEGG R01201; MetaNetX MNXR95249.
- 1,6-anhydrous-N-Acetylmuramyl-tetrapeptide + H2O -> D-Alanine + 1,6-anhydrous-N-Acetylmuramyl-tripeptide in the cytosol. Anhydrous-N-Acetylmuramyl-tetrapeptide L,D-carboxypeptidase, encoded by k141_38_112. MetaNetX MNXR95794.
- 1,6-anhydrous-N-Acetylmuramyl-tripeptide + H2O -> L-alanine-D-glutamate-meso-2,6-diaminoheptanedioate + 1,6-anhydrous-N-Acetylmuramate in the cytosol. Anhydrous-N-Acetylmuramyl-tripeptide amidase, no gene assigned. MetaNetX MNXR95792.
- 1,6-anhydrous-N-Acetylmuramate + ATP + H2O -> N-acetylmuramate 6-phosphate + ADP + H+ in the cytosol. 1,6-anhydrous-N-Acetylmuramate kinase, no gene assigned. MetaNetX MNXR95840.
- H2O + Three disacharide linked murein units (tetrapeptide crosslinked tetrapeptide (A2pm->D-ala) & tetrapeptide corsslinked tetrapeptide (A2pm->D-ala)) (middle of chain) -> Three disacharide linked murein units (tetrapeptide crosslinked tetrapeptide (A2pm->D-ala), one uncrosslinked tetrapaptide) (middle of chain) in the periplasm. Murein D,D-endopeptidase (murein4px4px4p) (periplasm), encoded by k141_33_63. MetaNetX MNXR143211.
- Three disacharide linked murein units (tetrapeptide crosslinked tetrapeptide (A2pm->D-ala), one uncrosslinked tetrapaptide) (middle of chain) -> N-Acetyl-D-glucosamine(anhydrous)N-Acetylmuramyl-tetrapeptide + Two disacharide linked murein units, tetrapeptide corsslinked tetrapeptide (A2pm->D-ala) (middle of chain) in the periplasm. Murein lytic transglycosylase (murein4px4p4p) (periplasm), encoded by k141_28_9. MetaNetX MNXR143248.
- H2O + Two disacharide linked murein units, tetrapeptide corsslinked tetrapeptide (A2pm->D-ala) (middle of chain) -> Two linked disacharide tetrapeptide murein units (uncrosslinked, middle of chain) in the periplasm. Murein D,D-endopeptidase (murein4px4p) (periplasm), encoded by k141_33_63. MetaNetX MNXR143210.
- Two linked disacharide tetrapeptide murein units (uncrosslinked, middle of chain) -> 2 N-Acetyl-D-glucosamine(anhydrous)N-Acetylmuramyl-tetrapeptide in the periplasm. Murein lytic transglycosylase (murein4p4p) (periplasm), encoded by k141_28_9. MetaNetX MNXR143245.
- H2O + Two disacharide linked murein units, tripeptide crosslinked tripeptide (A2pm->A2pm) (middle of chain) -> Two linked disacharide tripeptide murein units (uncrosslinked, middle of chain) in the periplasm. Murein L,D-endopeptidase (murein3px3p) (periplasm), encoded by k141_40_99 or k141_64_166 or k141_73_10. MetaNetX MNXR143242.
- Two linked disacharide tripeptide murein units (uncrosslinked, middle of chain) -> 2 N-Acetyl-D-glucosamine(anhydrous)N-Acetylmuramyl-tripeptide in the periplasm. Murein lytic transglycosylase (murein3p3p) (periplasm), encoded by k141_28_9. MetaNetX MNXR143247.